A KEGG organism pathway
Organism: Podospora anserina (Eukaryotes > Fungi > Ascomycetes > Sordariomycetes)
Projected from a reference pathway through KEGG orthologs, so not all of it need apply to this organism.

Reaction sequence 1
1) Nitrate => Nitrite. Nitrite + NAD+ + H2O <=> Nitrate + NADH + H+ (R00794, EC 1.7.1.1, 1.7.1.2). Catalysed by nitrate reductase (NAD(P)H): PODANSg6246. Alternatively: Nitrite + NADP+ + H2O <=> Nitrate + NADPH + H+ (R00796, EC 1.7.1.2, 1.7.1.3). Catalysed by nitrate reductase (NAD(P)H): PODANSg6246.
2) Nitrite => Ammonia. Ammonia + 3 NAD+ + 2 H2O <=> Nitrite + 3 NADH + 3 H+ (R00787, EC 1.7.1.4). Catalysed by nitrite reductase (NAD(P)H): PODANSg3187. Alternatively: Ammonia + 3 NADP+ + 2 H2O <=> Nitrite + 3 NADPH + 3 H+ (R00789, EC 1.7.1.4). Catalysed by nitrite reductase (NAD(P)H): PODANSg3187.

The pathway described above: Nitrogen cycle - Podospora anserina
KEGG pathway pan01310
Class: Pathway map

This map is essentially the same as map00910 Nitrogen metabolism, but an emphasis here is how chemical compounds are transformed as a biogeochemical cycle and how different microorganisms are involved in specific transformation processes represented by KEGG module M numbers. They include: nitrogen fixation of converting atmospheric nitrogen to ammonia by diazotrophs, such as Rhizobium and Klebsiella, nitrification or oxidation of ammonia to nitrite and nitrate by denitrifying bacteria, such as Nitrosospira, denitrification or reduction of nitrate ultimately to molecular nitrogen by denitrifying bacteria, such as Pseudomonas, dissimilatory nitrate reduction from nitrate to ammonia by many bacteria including Enterobacteria, and annamox or anaerobic ammonium oxidation for conversion of nitrite and ammonium ion directly to molecular nitrogen by certain Planctomycetota. In the nitrogen cycle, eukaryotes are involved only in the energy-consuming assimilatory nitrate reduction. More details of organism groups responsible for each transformation step can be viewed from Taxonomy mapping.

Modules complete in this genome
* Assimilatory nitrate reduction, nitrate => ammonia (M00531)
